One subsystem of 262 (emmaatlls/git_repository_emma), a genome-scale metabolic model of an organism or community that the file does not name: 10 reactions and 6 genes.
The model file names no subsystems; reactions are grouped by the subsystem or pathway that their identifiers have in BiGG, VMH, KEGG or MetaCyc, so a group may be only a fragment of its pathway.

- L 2 Aminoadipate 6 semialdehyde + H2O + NAD+ -> L 2 Aminoadipate + 2 H+ + NADH in the cytosol. L-aminoadipate-semialdehyde dehydrogenase (NADH) (EC 1.2.1.31), encoded by HEJEAJ_01078.
- 2 Oxoadipate + L-Glutamate <-> L 2 Aminoadipate + 2-Oxoglutarate in the cytosol. 2 aminoadipate transaminase (EC 2.6.1.39), no gene assigned.
- 5-Aminopentanoate + 2-Oxoglutarate <-> L-Glutamate + 5-Oxopentanoate in the cytosol. 5-aminopentanoate:2-oxoglutarate aminotransferase (EC 2.6.1.48), no gene assigned.
- H2O + NAD+ + 5-Oxopentanoate <-> Glutarate + 2 H+ + NADH in the cytosol. Glutarate-semialdehyde:NAD+ oxidoreductase (EC 1.2.1.20), no gene assigned.
- ATP + CoA + Glutarate -> ADP + Glutaryl-CoA mitochondria + Phosphate in the cytosol. Glutaryl-CoA synthetase (EC 6.2.1.6), encoded by HEJEAJ_02554.
- S-Glutaryldihydrolipoamide + CoA <-> Dihydrolipoamide + Glutaryl-CoA mitochondria in the cytosol. Glutaryl CoAdihydrolipoamide S succinyltransferase (EC 2.3.1.61), encoded by HEJEAJ_01291 or HEJEAJ_01292.
- FAD + Glutaryl-CoA mitochondria + H+ -> Crotonoyl-CoA + CO2 + FADH2 in the cytosol. Glutaryl-CoA dehydrogenase (citosol) (EC 1.3.8.6, 1.3.99.7), encoded by HEJEAJ_01793.
- 2-Oxoglutarate + D-Lysine <-> 6-Amino-2-oxohexanoate + D-Glutamate in the cytosol. D Lysine2 oxoglutarate aminotransferase, no gene assigned.
- FAD + H2O + D-Lysine -> 6-Amino-2-oxohexanoate + FADH2 + Ammonium in the cytosol. D Amino acid dehydrogenase, encoded by HEJEAJ_02099.
- 2 Oxoadipate + H+ + Lipoamide -> S-Glutaryldihydrolipoamide + CO2 in the cytosol. 2 Oxoadipatelipoamde 2 oxidoreductase decarboxylating and acceptor succinylating (EC 1.2.4.2), encoded by HEJEAJ_01291.

Genes: HEJEAJ_01078, HEJEAJ_02099, HEJEAJ_02554, HEJEAJ_01291, HEJEAJ_01292, HEJEAJ_01793

Subsystem: Lysine metabolism